One subsystem of KBase model GCF_000269985.1, a genome-scale metabolic model of Kitasatospora setae KM-6054: 18 reactions and 37 genes.
The model file names no subsystems; reactions are grouped by the subsystem or pathway that their identifiers have in BiGG, VMH, KEGG or MetaCyc, so a group may be only a fragment of its pathway.

reaction | equation | compartment | EC | gene rule | PMID
L-Aspartic acid:oxygen oxidoreductase (deaminating) | H2O + O2 + L-Aspartate -> NH3 + H2O2 + Oxaloacetate | cytosol | 1.4.3.16, 1.4.3.2 | KSE_RS16795 | -
L-Aspartate:2-oxoglutarate aminotransferase | 2-Oxoglutarate + L-Aspartate <-> L-Glutamate + Oxaloacetate | cytosol | 2.6.1.1 | KSE_RS07355 and KSE_RS15840 and KSE_RS28400 and KSE_RS21055 and KSE_RS04395 and KSE_RS23505 and KSE_RS30425 and KSE_RS09490 and KSE_RS34960 and KSE_RS18900 and KSE_RS31915 | -
L-glutamine:D-fructose-6-phosphate isomerase (deaminating) | L-Glutamine + D-fructose-6-phosphate <-> L-Glutamate + D-Glucosamine phosphate | cytosol | 2.6.1.16 | KSE_RS04055 and KSE_RS15420 | -
(S)-1-pyrroline-5-carboxylate:NAD+ oxidoreductase | 2 H2O + NAD + 1-Pyrroline-5-carboxylate <-> NADH + L-Glutamate + H+ | cytosol | 1.5.1.12 | KSE_RS14270 and KSE_RS27585 | -
L-Glutamate:NAD+ oxidoreductase (deaminating) | H2O + NAD + L-Glutamate <-> NADH + NH3 + 2-Oxoglutarate + H+ | cytosol | 1.4.1.2, 1.4.1.3, 1.4.1.4 | KSE_RS14265 | -
4-Aminobutanoate:2-oxoglutarate aminotransferase | 2-Oxoglutarate + GABA <-> L-Glutamate + 4-Oxobutanoate | cytosol | 2.6.1.19 | KSE_RS26155 | -
L-Glutamate:ammonia ligase (ADP-forming) | ATP + NH3 + L-Glutamate -> ADP + Phosphate + L-Glutamine + H+ | cytosol | 6.3.1.2 | (KSE_RS11515 and KSE_RS10975) or KSE_RS27760 | -
L-aspartate:L-glutamine amido-ligase (AMP-forming) | H2O + ATP + L-Aspartate + L-Glutamine -> PPi + AMP + L-Glutamate + 2 H+ + L-Asparagine | cytosol | 6.3.5.4 | KSE_RS03900 and KSE_RS04305 | -
L-Glutamate:NADP+ oxidoreductase (deaminating) | H2O + NADP + L-Glutamate <-> NADPH + NH3 + 2-Oxoglutarate + H+ | cytosol | 1.4.1.3, 1.4.1.4 | KSE_RS01845 | -
L-Glutamate:NADP+ oxidoreductase (transaminating) | NADP + 2 L-Glutamate <-> NADPH + 2-Oxoglutarate + L-Glutamine + H+ | cytosol | 1.4.1.13 | KSE_RS10045 and KSE_RS10040 | -
L-Glutamine amidohydrolase | H2O + L-Glutamine -> NH3 + L-Glutamate | cytosol | 3.5.1.2, 3.5.1.38, 6.3.5.4 | KSE_RS22635 or KSE_RS11520 | -
L-glutamate 1-carboxy-lyase (4-aminobutanoate-forming) | L-Glutamate + H+ -> CO2 + GABA | cytosol | 4.1.1.15 | KSE_RS12310 | -
Succinate-semialdehyde:NADP+ oxidoreductase | H2O + NADP + 4-Oxobutanoate -> NADPH + Succinate + 2 H+ | cytosol | 1.2.1.16, 1.2.1.79 | KSE_RS04275 | -
Succinate-semialdehyde:NAD+ oxidoreductase | H2O + NAD + 4-Oxobutanoate -> NADH + Succinate + 2 H+ | cytosol | 1.2.1.16, 1.2.1.24 | KSE_RS04275 | -
L-Alanine:NAD+ oxidoreductase (deaminating) | H2O + NAD + L-Alanine <-> NADH + NH3 + Pyruvate + H+ | cytosol | 1.4.1.1 | KSE_RS28440 | -
L-Citrulline:L-aspartate ligase (AMP-forming) | ATP + L-Aspartate + Citrulline <-> PPi + AMP + 2 H+ + L-Argininosuccinate | cytosol | 6.3.4.5 | KSE_RS07245 | -
2-(Nomega-L-arginino)succinate arginine-lyase (fumarate-forming) | L-Argininosuccinate <-> L-Arginine + Fumarate | cytosol | 4.3.2.1 | KSE_RS06165 and KSE_RS08770 and KSE_RS07240 | -
L-Aspartate ammonia-lyase | L-Aspartate <-> NH3 + Fumarate | cytosol | 3.5.1.38, 4.3.1.1 | KSE_RS28485 and KSE_RS28480 | -

Subsystem: Alanine, aspartate and glutamate metabolism